Phenylalanine metabolism in Clostridium thermocellum (strain DSM 1313 / LMG 6656 / LQ8)
Subsystem of Path2Models BMID000000142707, a genome-scale metabolic model of Clostridium thermocellum (strain DSM 1313 / LMG 6656 / LQ8). It holds 6 reactions and 7 genes.
The model assigns no subsystems; reactions are grouped by the KEGG pathway of their KEGG reaction, so a group may be only a fragment of its pathway. Arrows are two-way because the pipeline did not curate directions.

1. Phenylacetate:CoA ligase (MNXR4073_i), EC 6.2.1.-, 6.2.1.30
   diphosphate(3-) + AMP + phenylacetyl-CoA(4-) ⇌ CoA + ATP + phenylacetate  (intracellular)
   Genes: Clo1313_0380 or Clo1313_1614

2. L-Phenylalanine:2-oxoglutarate aminotransferase (MNXR32168_i), EC 2.6.1.1, 2.6.1.24, 2.6.1.42, 2.6.1.5, 2.6.1.57, 2.6.1.58, 2.6.1.60, 2.6.1.7, 2.6.1.9
   2-oxoglutarate + L-phenylalanine ⇌ keto-phenylpyruvate + L-glutamate  (intracellular)
   Genes: Clo1313_0424 or Clo1313_1619 or Clo1313_1467 or Clo1313_1657

3. L-phenylalanine:NAD+ oxidoreductase (deaminating) (MNXR7121_i), EC 1.4.1.20, 1.4.1.9
   H2O + NAD(+) + L-phenylalanine ⇌ H(+) + NADH(2-) + NH4(+) + keto-phenylpyruvate  (intracellular)
   Genes: Clo1313_0424 or Clo1313_1467 or Clo1313_1619 or Clo1313_1657

4. acetaldehyde:NAD+ oxidoreductase (CoA-acetylating) (MNXR353_i), EC 1.2.1.10
   H(+) + NADH(2-) + acetyl-CoA(4-) ⇌ CoA + acetaldehyde + NAD(+)  (intracellular)
   Genes: Clo1313_1798

5. L-Phenylalanine:oxygen oxidoreductase (deaminating) (MNXR10200_i), EC 1.4.3.2
   H2O + dioxygen + L-phenylalanine ⇌ NH4(+) + keto-phenylpyruvate + hydrogen peroxide  (intracellular)
   Genes: Clo1313_0424 or Clo1313_1467 or Clo1313_1619 or Clo1313_1657

6. L-phenylalanine:pyruvate aminotransferase (MNXR8072_i), EC 2.6.1.58
   pyruvate + L-phenylalanine ⇌ keto-phenylpyruvate + L-alanine zwitterion  (intracellular)
   Genes: Clo1313_0424 or Clo1313_1467 or Clo1313_1619 or Clo1313_1657

Genes: Clo1313_0380, Clo1313_1614, Clo1313_0424, Clo1313_1619, Clo1313_1467, Clo1313_1657, Clo1313_1798